# Degradation of aromatic compounds - Varroa jacobsoni
KEGG pathway vja01220
Organism: Varroa jacobsoni (Eukaryotes > Animals > other Arthropods > Chelicerates)
Projected from a reference pathway through KEGG orthologs, so not all of it need apply to this organism.
Class: Pathway map

Microorganisms are known to be capable of degrading diverse chemical substances including man-made chemicals in the environment that are mostly aromatic compounds. This diagram illustrates combination patterns of reaction modules for biodegradation of aromatic compounds, consisting of three main types of ring dihydroxylation modules, followed by meta- or ortho-cleavage modules, together with an optional preprocessing module for converting methyl group to carboxyl group on the aromatic ring.

Reactions:
epsilon-Caprolactone => 6-Hydroxyhexanoic acid. epsilon-Caprolactone + H2O <=> 6-Hydroxyhexanoic acid (R03751, EC 3.1.1.17). Catalysed by gluconolactonase: 111261649, 111265319, 111270084.
1-Hydroxymethylnaphthalene => 1-Naphthaldehyde. 1-Hydroxymethylnaphthalene + NAD+ <=> 1-Naphthaldehyde + NADH + H+ (R06917, EC 1.1.1.1). Catalysed by S-(hydroxymethyl)glutathione dehydrogenase / alcohol dehydrogenase: Fdh (111265951).
(2-Naphthyl)methanol => 2-Naphthaldehyde. (2-Naphthyl)methanol + NAD+ <=> 2-Naphthaldehyde + NADH + H+ (R06927, EC 1.1.1.1). Catalysed by S-(hydroxymethyl)glutathione dehydrogenase / alcohol dehydrogenase: Fdh.
